GCA_014931415.1 (dienerlab/2026_strain_course): sucrose degradation II (sucrose synthase)
Organism: an organism or community that the file does not name
14 reactions and 4 genes.

reaction | equation | compartment | EC | gene rule | PMID
UTP:alpha-D-glucose-1-phosphate uridylyltransferase | UTP + Glucose-1-phosphate ⇌ PPi + UDP-glucose | cytosol | 2.7.7.64, 2.7.7.9 | CP063121_1_922 | -
ATP:D-fructose 6-phosphotransferase | ATP + D-Fructose → H+ + ADP + D-fructose-6-phosphate | cytosol | 2.7.1.4 | CP063121_1_1557 | -
D-glucose-6-phosphate aldose-ketose-isomerase | D-glucose-6-phosphate ⇌ D-fructose-6-phosphate | cytosol | 5.3.1.9 | CP063121_1_1560 | -
beta-D-Glucose 6-phosphate ketol-isomerase | beta-D-Glucose 6-phosphate ⇌ D-fructose-6-phosphate | cytosol | 5.3.1.9 | CP063121_1_1560 | -
alpha-D-Glucose 1-phosphate 1,6-phosphomutase | Glucose-1-phosphate ⇌ D-glucose-6-phosphate | cytosol | 5.4.2.2 | CP063121_1_776 | -
alpha-D-Glucose 6-phosphate ketol-isomerase | D-glucose-6-phosphate ⇌ beta-D-Glucose 6-phosphate | cytosol | 5.3.1.9 | CP063121_1_1560 | -
alpha-D-glucose 1,6-phosphomutase | Glucose-1-phosphate ⇌ beta-D-Glucose 6-phosphate | cytosol | 5.4.2.2 | CP063121_1_776 | -
D-Ribose 1,5-phosphomutase | Ribose 1-phosphate ⇌ ribose-5-phosphate | cytosol | 5.4.2.2 | CP063121_1_776 | -
alpha-D-Hexose 1-phosphate 1,6-phosphomutase | alpha-D-Hexose 1-phosphate ⇌ alpha-D-Hexose 6-phosphate | cytosol | 5.4.2.2 | CP063121_1_776 | -
UTP:beta-L-arabinose-1-phosphate uridylyltransferase | UTP + beta-L-Arabinose 1-phosphate ⇌ PPi + UDP-L-arabinose | cytosol | 2.7.7.64, 2.7.7.9 | CP063121_1_922 | -
ATP:D-fructose 6-phosphotransferase | ATP + D-Fructose → H+ + ADP + 6-O-phosphonato-beta-D-fructofuranose | cytosol | 2.7.1.4 | CP063121_1_1557 | -
alpha-D-Glucose 6-phosphate ketol-isomerase | 6-O-phosphonato-alpha-D-glucopyranose ⇌ 6-O-phosphonato-beta-D-fructofuranose | cytosol | 5.3.1.9 | CP063121_1_1560 | -
D-Ribose 1,5-phosphomutase | Ribose 1-phosphate ⇌ alpha-D-Ribose 5-phosphate | cytosol | 5.4.2.2 | CP063121_1_776 | -
ATP:D-fructose 6-phosphotransferase | ATP + FRUCTOSE → H+ + ADP + 6-O-phosphonato-beta-D-fructofuranose | cytosol | 2.7.1.4 | CP063121_1_1557 | -